Pyruvate metabolism in Peribacillus simplex
Subsystem of KBase model GCF_001578185.1, a genome-scale metabolic model of Peribacillus simplex. It holds 9 reactions and 9 genes.
The model file names no subsystems; reactions are grouped by the subsystem or pathway that their identifiers have in BiGG, VMH, KEGG or MetaCyc, so a group may be only a fragment of its pathway.

1. (S)-Lactate:ferricytochrome-c 2-oxidoreductase, EC 1.1.2.3
   2 Cytochrome c3+ + L-Lactate ⇌ Pyruvate + 2 H+ + 2 Cytochrome c2+  (cytosol)
   Genes: UP17_RS18655

2. ATP:pyruvate,water phosphotransferase, EC 2.7.9.2
   H2O + ATP + Pyruvate → Phosphate + AMP + Phosphoenolpyruvate + 3 H+  (cytosol)
   Genes: UP17_RS08680

3. ATP:pyruvate,phosphate phosphotransferase, EC 2.7.9.1
   ATP + Phosphate + Pyruvate ⇌ PPi + AMP + Phosphoenolpyruvate + 2 H+  (cytosol)
   Genes: UP17_RS14500

4. (R)-S-Lactoylglutathione hydrolase, EC 3.1.2.6
   H2O + (R)-S-Lactoylglutathione → GSH + H+ + D-Lactate  (cytosol)
   Genes: UP17_RS15880

5. (R)-S-Lactoylglutathione methylglyoxal-lyase (isomerizing), EC 4.4.1.5
   (R)-S-Lactoylglutathione ⇌ GSH + 2-Oxopropanal  (cytosol)
   Genes: UP17_RS15890

6. acetyl-CoA:glyoxylate C-acetyltransferase (thioester-hydrolysing, carboxymethyl-forming), EC 2.3.3.9, 4.1.3.2
   H2O + Acetyl-CoA + Glyoxalate → CoA + H+ + L-Malate  (cytosol)
   Genes: UP17_RS18185

7. (S)-Malate:(acceptor) oxidoreductase, EC 1.1.5.4
   FAD + H+ + L-Malate ⇌ Oxaloacetate + FADH2  (cytosol)
   Genes: UP17_RS02905

8. (S)-malate:NAD+ oxidoreductase (decarboxylating), EC 1.1.1.38, 1.1.1.39
   NAD + L-Malate → NADH + CO2 + Pyruvate  (cytosol)
   Genes: UP17_RS06610

9. (S)-Malate:NADP+ oxidoreductase(oxaloacetate-decarboxylating), EC 1.1.1.40
   NADP + L-Malate → NADPH + CO2 + Pyruvate  (cytosol)
   Genes: UP17_RS18220

Genes: UP17_RS02905, UP17_RS08680, UP17_RS18655, UP17_RS14500, UP17_RS06610, UP17_RS18220, UP17_RS15880, UP17_RS18185, UP17_RS15890